A KEGG organism pathway
Organism: Planococcus glaciei CNCTC7660
Projected from a reference pathway through KEGG orthologs, so not all of it need apply to this organism.
Only part of this genome's gene assignments is listed here.

[Reactions]
Fumarate <=> (S)-Malate. (S)-Malate <=> Fumarate + H2O (R01082, EC 4.2.1.2). Catalysed by fumarate hydratase, class II: fumC (HF394_09225).
Pyruvate => Oxaloacetate. ATP + Pyruvate + HCO3- <=> ADP + Orthophosphate + Oxaloacetate (R00344, EC 6.4.1.1). Catalysed by pyruvate carboxylase: pyc (HF394_00740).
Succinate => Succinyl-CoA. ATP + Succinate + CoA <=> ADP + Orthophosphate + Succinyl-CoA (R00405, EC 6.2.1.5). Catalysed by succinyl-CoA synthetase alpha subunit: sucD (HF394_00205); succinyl-CoA synthetase beta subunit: sucC (HF394_00210).
2-Oxoglutarate => Isocitrate. Isocitrate + NADP+ <=> 2-Oxoglutarate + CO2 + NADPH + H+ (R00267, EC 1.1.1.42). Catalysed by isocitrate dehydrogenase: icd (HF394_14300).
Acetate => Acetyl-CoA. ATP + Acetate + CoA <=> AMP + Diphosphate + Acetyl-CoA (R00235, EC 6.2.1.1). Catalysed by acetyl-CoA synthetase: acsA (HF394_13970).

This pathway is Carbon fixation pathways in prokaryotes - Planococcus glaciei CNCTC7660.
KEGG pathway pgla00720
Class: Metabolism > Energy metabolism
